One subsystem of ecModel_batch (SysBioChalmers/EnzymeConstrained_humanModels), a genome-scale metabolic model of Homo sapiens: 139 reactions and 17 genes.

reaction | equation | compartment | EC | gene rule | PMID
HMR_7501 | chondroitin sulfate A (GalNAc4S-GlcA) proteoglycan + H2O -> L-serine + chondroitin sulfate A (GalNAc4S-GlcA), free chain | lysosome | - | - | -
(No1) | chondroitin sulfate A (GalNAc4S-GlcA), free chain [lysosome] + H2O [lysosome] + 3.0799e-06 prot_P15848 [extracellular] -> chondroitin sulfate A (GalNAc4S-GlcA), degradation product 1 [lysosome] + H+ [lysosome] + sulfate [lysosome] | several | - | ARSB | -
(arm) | chondroitin sulfate A (GalNAc4S-GlcA), degradation product 1 + H2O -> pmet_HMR_7504 | lysosome | - | HEXB or HEXD or HEXA | -
(No1) | 2.0032e-07 prot_P07686 [extracellular] + pmet_HMR_7504 [lysosome] -> chondroitin sulfate A (GalNAc4S-GlcA), degradation product 2 [lysosome] + N-acetylgalactosamine [lysosome] | several | - | HEXB | -
(arm) | chondroitin sulfate A (GalNAc4S-GlcA), degradation product 2 + H2O -> pmet_HMR_7505 | lysosome | - | KL or GUSB | -
(No1) | pmet_HMR_7505 [lysosome] + 1.0064e-06 prot_Q9UEF7 [extracellular] -> chondroitin sulfate A (GalNAc4S-GlcA), degradation product 3 [lysosome] + glucuronate [lysosome] | several | - | KL | -
(No1) | chondroitin sulfate A (GalNAc4S-GlcA), degradation product 3 [lysosome] + H2O [lysosome] + 3.0799e-06 prot_P15848 [extracellular] -> chondroitin sulfate A (GalNAc4S-GlcA), degradation product 4 [lysosome] + H+ [lysosome] + sulfate [lysosome] | several | - | ARSB | -
(No2) | pmet_HMR_7505 [lysosome] + 1.0064e-06 prot_P08236 [extracellular] -> chondroitin sulfate A (GalNAc4S-GlcA), degradation product 3 [lysosome] + glucuronate [lysosome] | several | - | GUSB | -
(No2) | 2.0032e-07 prot_Q8WVB3 [extracellular] + pmet_HMR_7504 [lysosome] -> chondroitin sulfate A (GalNAc4S-GlcA), degradation product 2 [lysosome] + N-acetylgalactosamine [lysosome] | several | - | HEXD | -
(No3) | 2.0032e-07 prot_P06865 [extracellular] + pmet_HMR_7504 [lysosome] -> chondroitin sulfate A (GalNAc4S-GlcA), degradation product 2 [lysosome] + N-acetylgalactosamine [lysosome] | several | - | HEXA | -
(arm) | chondroitin sulfate A (GalNAc4S-GlcA), free chain + 2 H2O -> pmet_HMR_7503 | lysosome | - | HEXB or HYAL2 or HYAL4 or SPAM1 or HYAL1 or HEXD or HYAL3 or HEXA | -
(No1) | 2.0032e-07 prot_P07686 [extracellular] + pmet_HMR_7503 [lysosome] -> chondroitin sulfate A (GalNAc4S-GlcA), degradation product 2 [lysosome] + H+ [lysosome] + N-acetylgalactosamine [lysosome] + sulfate [lysosome] | several | - | HEXB | -
(No2) | pmet_HMR_7503 [lysosome] + 2.0966e-06 prot_Q12891 [extracellular] -> chondroitin sulfate A (GalNAc4S-GlcA), degradation product 2 [lysosome] + H+ [lysosome] + N-acetylgalactosamine [lysosome] + sulfate [lysosome] | several | - | HYAL2 | -
(No3) | pmet_HMR_7503 [lysosome] + 2.0966e-06 prot_Q2M3T9 [extracellular] -> chondroitin sulfate A (GalNAc4S-GlcA), degradation product 2 [lysosome] + H+ [lysosome] + N-acetylgalactosamine [lysosome] + sulfate [lysosome] | several | - | HYAL4 | -
(No4) | pmet_HMR_7503 [lysosome] + 2.0966e-06 prot_P38567 [extracellular] -> chondroitin sulfate A (GalNAc4S-GlcA), degradation product 2 [lysosome] + H+ [lysosome] + N-acetylgalactosamine [lysosome] + sulfate [lysosome] | several | - | SPAM1 | -
(No5) | pmet_HMR_7503 [lysosome] + 2.0966e-06 prot_Q12794 [extracellular] -> chondroitin sulfate A (GalNAc4S-GlcA), degradation product 2 [lysosome] + H+ [lysosome] + N-acetylgalactosamine [lysosome] + sulfate [lysosome] | several | - | HYAL1 | -
(No6) | 2.0032e-07 prot_Q8WVB3 [extracellular] + pmet_HMR_7503 [lysosome] -> chondroitin sulfate A (GalNAc4S-GlcA), degradation product 2 [lysosome] + H+ [lysosome] + N-acetylgalactosamine [lysosome] + sulfate [lysosome] | several | - | HEXD | -
(No7) | pmet_HMR_7503 [lysosome] + 2.0966e-06 prot_O43820 [extracellular] -> chondroitin sulfate A (GalNAc4S-GlcA), degradation product 2 [lysosome] + H+ [lysosome] + N-acetylgalactosamine [lysosome] + sulfate [lysosome] | several | - | HYAL3 | -
(No8) | 2.0032e-07 prot_P06865 [extracellular] + pmet_HMR_7503 [lysosome] -> chondroitin sulfate A (GalNAc4S-GlcA), degradation product 2 [lysosome] + H+ [lysosome] + N-acetylgalactosamine [lysosome] + sulfate [lysosome] | several | - | HEXA | -
HMR_7513 | chondroitin sulfate B - dermatan sulfate (IdoA2S-GalNAc4S) proteoglycan + H2O -> L-serine + chondroitin sulfate B - dermatan sulfate (IdoA2S-GalNAc4S), free chain | lysosome | - | - | -
(No1) | chondroitin sulfate B - dermatan sulfate (IdoA2S-GalNAc4S), free chain [lysosome] + H2O [lysosome] + 3.0799e-06 prot_P15848 [extracellular] -> chondroitin sulfate B - dermatan sulfate (IdoA2S-GalNAc4S), degradation product 1 [lysosome] + H+ [lysosome] + sulfate [lysosome] | several | - | ARSB | -
(arm) | chondroitin sulfate B - dermatan sulfate (IdoA2S-GalNAc4S), degradation product 1 + H2O -> pmet_HMR_7516 | lysosome | - | HEXB or HEXD or HEXA | -
(No1) | 2.0032e-07 prot_P07686 [extracellular] + pmet_HMR_7516 [lysosome] -> chondroitin sulfate B - dermatan sulfate (IdoA2S-GalNAc4S), degradation product 2 [lysosome] + N-acetylgalactosamine [lysosome] | several | - | HEXB | -
(No1) | chondroitin sulfate B - dermatan sulfate (IdoA2S-GalNAc4S), degradation product 2 [lysosome] + H2O [lysosome] + 1.2569e-06 prot_P22304 [extracellular] -> chondroitin sulfate B - dermatan sulfate (IdoA2S-GalNAc4S), degradation product 3 [lysosome] + H+ [lysosome] + sulfate [lysosome] | several | - | IDS | -
(No1) | chondroitin sulfate B - dermatan sulfate (IdoA2S-GalNAc4S), degradation product 3 [lysosome] + H2O [lysosome] + 0.00033467 prot_P35475 [extracellular] -> chondroitin sulfate A (GalNAc4S-GlcA), degradation product 3 [lysosome] + L-iduronic acid [lysosome] | several | - | IDUA | -
(No2) | 2.0032e-07 prot_Q8WVB3 [extracellular] + pmet_HMR_7516 [lysosome] -> chondroitin sulfate B - dermatan sulfate (IdoA2S-GalNAc4S), degradation product 2 [lysosome] + N-acetylgalactosamine [lysosome] | several | - | HEXD | -
(No3) | 2.0032e-07 prot_P06865 [extracellular] + pmet_HMR_7516 [lysosome] -> chondroitin sulfate B - dermatan sulfate (IdoA2S-GalNAc4S), degradation product 2 [lysosome] + N-acetylgalactosamine [lysosome] | several | - | HEXA | -
(arm) | chondroitin sulfate B - dermatan sulfate (IdoA2S-GalNAc4S), free chain + 2 H2O -> pmet_HMR_7515 | lysosome | - | HEXB or HYAL2 or HYAL4 or SPAM1 or HYAL1 or HEXD or HYAL3 or HEXA | -
(No1) | 2.0032e-07 prot_P07686 [extracellular] + pmet_HMR_7515 [lysosome] -> chondroitin sulfate B - dermatan sulfate (IdoA2S-GalNAc4S), degradation product 2 [lysosome] + H+ [lysosome] + N-acetylgalactosamine [lysosome] + sulfate [lysosome] | several | - | HEXB | -
(No2) | 2.0966e-06 prot_Q12891 [extracellular] + pmet_HMR_7515 [lysosome] -> chondroitin sulfate B - dermatan sulfate (IdoA2S-GalNAc4S), degradation product 2 [lysosome] + H+ [lysosome] + N-acetylgalactosamine [lysosome] + sulfate [lysosome] | several | - | HYAL2 | -
(No3) | 2.0966e-06 prot_Q2M3T9 [extracellular] + pmet_HMR_7515 [lysosome] -> chondroitin sulfate B - dermatan sulfate (IdoA2S-GalNAc4S), degradation product 2 [lysosome] + H+ [lysosome] + N-acetylgalactosamine [lysosome] + sulfate [lysosome] | several | - | HYAL4 | -
(No4) | 2.0966e-06 prot_P38567 [extracellular] + pmet_HMR_7515 [lysosome] -> chondroitin sulfate B - dermatan sulfate (IdoA2S-GalNAc4S), degradation product 2 [lysosome] + H+ [lysosome] + N-acetylgalactosamine [lysosome] + sulfate [lysosome] | several | - | SPAM1 | -
(No5) | 2.0966e-06 prot_Q12794 [extracellular] + pmet_HMR_7515 [lysosome] -> chondroitin sulfate B - dermatan sulfate (IdoA2S-GalNAc4S), degradation product 2 [lysosome] + H+ [lysosome] + N-acetylgalactosamine [lysosome] + sulfate [lysosome] | several | - | HYAL1 | -
(No6) | 2.0032e-07 prot_Q8WVB3 [extracellular] + pmet_HMR_7515 [lysosome] -> chondroitin sulfate B - dermatan sulfate (IdoA2S-GalNAc4S), degradation product 2 [lysosome] + H+ [lysosome] + N-acetylgalactosamine [lysosome] + sulfate [lysosome] | several | - | HEXD | -
(No7) | 2.0966e-06 prot_O43820 [extracellular] + pmet_HMR_7515 [lysosome] -> chondroitin sulfate B - dermatan sulfate (IdoA2S-GalNAc4S), degradation product 2 [lysosome] + H+ [lysosome] + N-acetylgalactosamine [lysosome] + sulfate [lysosome] | several | - | HYAL3 | -
(No8) | 2.0032e-07 prot_P06865 [extracellular] + pmet_HMR_7515 [lysosome] -> chondroitin sulfate B - dermatan sulfate (IdoA2S-GalNAc4S), degradation product 2 [lysosome] + H+ [lysosome] + N-acetylgalactosamine [lysosome] + sulfate [lysosome] | several | - | HEXA | -
HMR_7525 | chondroitin sulfate C (GalNAc6S-GlcA) proteoglycan + H2O -> L-serine + chondroitin sulfate C (GalNAc6S-GlcA), free chain | lysosome | - | - | -
(arm) | chondroitin sulfate C (GalNAc6S-GlcA), free chain + H2O -> pmet_HMR_7526 | lysosome | - | CTSA or GALNS or GLB1 or NEU1 | -
(No1) | 1.5632e-07 prot_P10619 [extracellular] + pmet_HMR_7526 [lysosome] -> chondroitin sulfate C (GalNAc6S-GlcA), degradation product 1 [lysosome] + H+ [lysosome] + sulfate [lysosome] | several | - | CTSA | -
(arm) | chondroitin sulfate C (GalNAc6S-GlcA), degradation product 1 + H2O -> pmet_HMR_7528 | lysosome | - | HEXB or HEXD or HEXA | -
(No1) | 2.0032e-07 prot_P07686 [extracellular] + pmet_HMR_7528 [lysosome] -> chondroitin sulfate C (GalNAc6S-GlcA), degradation product 2 [lysosome] + N-acetylgalactosamine [lysosome] | several | - | HEXB | -
(arm) | chondroitin sulfate C (GalNAc6S-GlcA), degradation product 2 + H2O -> pmet_HMR_7529 | lysosome | - | KL or GUSB | -
(No1) | 1.0064e-06 prot_Q9UEF7 [extracellular] + pmet_HMR_7529 [lysosome] -> chondroitin sulfate C (GalNAc6S-GlcA), degradation product 3 [lysosome] + glucuronate [lysosome] | several | - | KL | -
(arm) | chondroitin sulfate C (GalNAc6S-GlcA), degradation product 3 + H2O -> pmet_HMR_7530 | lysosome | - | CTSA or GALNS or GLB1 or NEU1 | -
(No1) | 1.5632e-07 prot_P10619 [extracellular] + pmet_HMR_7530 [lysosome] -> chondroitin sulfate C (GalNAc6S-GlcA), degradation product 4 [lysosome] + H+ [lysosome] + sulfate [lysosome] | several | - | CTSA | -
(arm) | chondroitin sulfate C (GalNAc6S-GlcA), degradation product 4 + H2O -> pmet_HMR_7532 | lysosome | - | HEXB or HEXD or HEXA | -
(No1) | 2.0032e-07 prot_P07686 [extracellular] + pmet_HMR_7532 [lysosome] -> chondroitin sulfate C (GalNAc6S-GlcA), degradation product 5 [lysosome] + N-acetylgalactosamine [lysosome] | several | - | HEXB | -
(No2) | 2.0032e-07 prot_Q8WVB3 [extracellular] + pmet_HMR_7532 [lysosome] -> chondroitin sulfate C (GalNAc6S-GlcA), degradation product 5 [lysosome] + N-acetylgalactosamine [lysosome] | several | - | HEXD | -
(No3) | 2.0032e-07 prot_P06865 [extracellular] + pmet_HMR_7532 [lysosome] -> chondroitin sulfate C (GalNAc6S-GlcA), degradation product 5 [lysosome] + N-acetylgalactosamine [lysosome] | several | - | HEXA | -
(No2) | 5.1824e-05 prot_P34059 [extracellular] + pmet_HMR_7530 [lysosome] -> chondroitin sulfate C (GalNAc6S-GlcA), degradation product 4 [lysosome] + H+ [lysosome] + sulfate [lysosome] | several | - | GALNS | -
(No3) | 1.9069e-06 prot_P16278 [extracellular] + pmet_HMR_7530 [lysosome] -> chondroitin sulfate C (GalNAc6S-GlcA), degradation product 4 [lysosome] + H+ [lysosome] + sulfate [lysosome] | several | - | GLB1 | -
(No4) | 1.2077e-05 prot_Q99519 [extracellular] + pmet_HMR_7530 [lysosome] -> chondroitin sulfate C (GalNAc6S-GlcA), degradation product 4 [lysosome] + H+ [lysosome] + sulfate [lysosome] | several | - | NEU1 | -
(arm) | chondroitin sulfate C (GalNAc6S-GlcA), degradation product 3 + 2 H2O -> pmet_HMR_7531 | lysosome | - | HEXB or HEXD or HEXA | -
(No1) | 2.0032e-07 prot_P07686 [extracellular] + pmet_HMR_7531 [lysosome] -> chondroitin sulfate C (GalNAc6S-GlcA), degradation product 5 [lysosome] + H+ [lysosome] + N-acetylgalactosamine [lysosome] + sulfate [lysosome] | several | - | HEXB | -
(No2) | 2.0032e-07 prot_Q8WVB3 [extracellular] + pmet_HMR_7531 [lysosome] -> chondroitin sulfate C (GalNAc6S-GlcA), degradation product 5 [lysosome] + H+ [lysosome] + N-acetylgalactosamine [lysosome] + sulfate [lysosome] | several | - | HEXD | -
(No3) | 2.0032e-07 prot_P06865 [extracellular] + pmet_HMR_7531 [lysosome] -> chondroitin sulfate C (GalNAc6S-GlcA), degradation product 5 [lysosome] + H+ [lysosome] + N-acetylgalactosamine [lysosome] + sulfate [lysosome] | several | - | HEXA | -
(No2) | 1.0064e-06 prot_P08236 [extracellular] + pmet_HMR_7529 [lysosome] -> chondroitin sulfate C (GalNAc6S-GlcA), degradation product 3 [lysosome] + glucuronate [lysosome] | several | - | GUSB | -
(No2) | 2.0032e-07 prot_Q8WVB3 [extracellular] + pmet_HMR_7528 [lysosome] -> chondroitin sulfate C (GalNAc6S-GlcA), degradation product 2 [lysosome] + N-acetylgalactosamine [lysosome] | several | - | HEXD | -
(No3) | 2.0032e-07 prot_P06865 [extracellular] + pmet_HMR_7528 [lysosome] -> chondroitin sulfate C (GalNAc6S-GlcA), degradation product 2 [lysosome] + N-acetylgalactosamine [lysosome] | several | - | HEXA | -
(No2) | 5.1824e-05 prot_P34059 [extracellular] + pmet_HMR_7526 [lysosome] -> chondroitin sulfate C (GalNAc6S-GlcA), degradation product 1 [lysosome] + H+ [lysosome] + sulfate [lysosome] | several | - | GALNS | -
(No3) | 1.9069e-06 prot_P16278 [extracellular] + pmet_HMR_7526 [lysosome] -> chondroitin sulfate C (GalNAc6S-GlcA), degradation product 1 [lysosome] + H+ [lysosome] + sulfate [lysosome] | several | - | GLB1 | -
(No4) | 1.2077e-05 prot_Q99519 [extracellular] + pmet_HMR_7526 [lysosome] -> chondroitin sulfate C (GalNAc6S-GlcA), degradation product 1 [lysosome] + H+ [lysosome] + sulfate [lysosome] | several | - | NEU1 | -
(arm) | chondroitin sulfate C (GalNAc6S-GlcA), free chain + 2 H2O -> pmet_HMR_7527 | lysosome | - | HEXB or HEXD or HEXA | -
(No1) | 2.0032e-07 prot_P07686 [extracellular] + pmet_HMR_7527 [lysosome] -> chondroitin sulfate C (GalNAc6S-GlcA), degradation product 2 [lysosome] + H+ [lysosome] + N-acetylgalactosamine [lysosome] + sulfate [lysosome] | several | - | HEXB | -
(No2) | 2.0032e-07 prot_Q8WVB3 [extracellular] + pmet_HMR_7527 [lysosome] -> chondroitin sulfate C (GalNAc6S-GlcA), degradation product 2 [lysosome] + H+ [lysosome] + N-acetylgalactosamine [lysosome] + sulfate [lysosome] | several | - | HEXD | -
(No3) | 2.0032e-07 prot_P06865 [extracellular] + pmet_HMR_7527 [lysosome] -> chondroitin sulfate C (GalNAc6S-GlcA), degradation product 2 [lysosome] + H+ [lysosome] + N-acetylgalactosamine [lysosome] + sulfate [lysosome] | several | - | HEXA | -
HMR_7541 | chondroitin sulfate D (GlcNAc6S-GlcA2S) proteoglycan + H2O -> L-serine + chondroitin sulfate D (GlcNAc6S-GlcA2S), free chain | lysosome | - | - | -
(arm) | chondroitin sulfate D (GlcNAc6S-GlcA2S), free chain + H2O -> pmet_HMR_7542 | lysosome | - | CTSA or GALNS or GLB1 or NEU1 | -
(No1) | 1.5632e-07 prot_P10619 [extracellular] + pmet_HMR_7542 [lysosome] -> chondroitin sulfate D (GlcNAc6S-GlcA2S), degradation product 1 [lysosome] + H+ [lysosome] + sulfate [lysosome] | several | - | CTSA | -
(arm) | chondroitin sulfate D (GlcNAc6S-GlcA2S), degradation product 1 + H2O -> pmet_HMR_7544 | lysosome | - | HEXB or HEXD or HEXA | -
(No1) | 2.0032e-07 prot_P07686 [extracellular] + pmet_HMR_7544 [lysosome] -> chondroitin sulfate D (GlcNAc6S-GlcA2S), degradation product 2 [lysosome] + N-acetylgalactosamine [lysosome] | several | - | HEXB | -
HMR_7545 | chondroitin sulfate D (GlcNAc6S-GlcA2S), degradation product 2 + H2O -> chondroitin sulfate D (GlcNAc6S-GlcA2S), degradation product 3 + H+ + sulfate | lysosome | - | - | -
(arm) | chondroitin sulfate D (GlcNAc6S-GlcA2S), degradation product 3 + H2O -> pmet_HMR_7546 | lysosome | - | KL or GUSB | -
(No1) | 1.0064e-06 prot_Q9UEF7 [extracellular] + pmet_HMR_7546 [lysosome] -> chondroitin sulfate D (GlcNAc6S-GlcA2S), degradation product 4 [lysosome] + glucuronate [lysosome] | several | - | KL | -
(arm) | chondroitin sulfate D (GlcNAc6S-GlcA2S), degradation product 4 + H2O -> pmet_HMR_7547 | lysosome | - | CTSA or GALNS or GLB1 or NEU1 | -
(No1) | 1.5632e-07 prot_P10619 [extracellular] + pmet_HMR_7547 [lysosome] -> chondroitin sulfate D (GlcNAc6S-GlcA2S), degradation product 5 [lysosome] + H+ [lysosome] + sulfate [lysosome] | several | - | CTSA | -
(arm) | chondroitin sulfate D (GlcNAc6S-GlcA2S), degradation product 5 + H2O -> pmet_HMR_7549 | lysosome | - | HEXB or HEXD or HEXA | -
(No1) | 2.0032e-07 prot_P07686 [extracellular] + pmet_HMR_7549 [lysosome] -> chondroitin sulfate D (GlcNAc6S-GlcA2S), degradation product 6 [lysosome] + N-acetylgalactosamine [lysosome] | several | - | HEXB | -
(No2) | 2.0032e-07 prot_Q8WVB3 [extracellular] + pmet_HMR_7549 [lysosome] -> chondroitin sulfate D (GlcNAc6S-GlcA2S), degradation product 6 [lysosome] + N-acetylgalactosamine [lysosome] | several | - | HEXD | -
(No3) | 2.0032e-07 prot_P06865 [extracellular] + pmet_HMR_7549 [lysosome] -> chondroitin sulfate D (GlcNAc6S-GlcA2S), degradation product 6 [lysosome] + N-acetylgalactosamine [lysosome] | several | - | HEXA | -
(No2) | 5.1824e-05 prot_P34059 [extracellular] + pmet_HMR_7547 [lysosome] -> chondroitin sulfate D (GlcNAc6S-GlcA2S), degradation product 5 [lysosome] + H+ [lysosome] + sulfate [lysosome] | several | - | GALNS | -
(No3) | 1.9069e-06 prot_P16278 [extracellular] + pmet_HMR_7547 [lysosome] -> chondroitin sulfate D (GlcNAc6S-GlcA2S), degradation product 5 [lysosome] + H+ [lysosome] + sulfate [lysosome] | several | - | GLB1 | -
(No4) | 1.2077e-05 prot_Q99519 [extracellular] + pmet_HMR_7547 [lysosome] -> chondroitin sulfate D (GlcNAc6S-GlcA2S), degradation product 5 [lysosome] + H+ [lysosome] + sulfate [lysosome] | several | - | NEU1 | -
(arm) | chondroitin sulfate D (GlcNAc6S-GlcA2S), degradation product 4 + 2 H2O -> pmet_HMR_7548 | lysosome | - | HEXB or HEXD or HEXA | -
(No1) | 2.0032e-07 prot_P07686 [extracellular] + pmet_HMR_7548 [lysosome] -> chondroitin sulfate D (GlcNAc6S-GlcA2S), degradation product 6 [lysosome] + H+ [lysosome] + N-acetylgalactosamine [lysosome] + sulfate [lysosome] | several | - | HEXB | -
(No2) | 2.0032e-07 prot_Q8WVB3 [extracellular] + pmet_HMR_7548 [lysosome] -> chondroitin sulfate D (GlcNAc6S-GlcA2S), degradation product 6 [lysosome] + H+ [lysosome] + N-acetylgalactosamine [lysosome] + sulfate [lysosome] | several | - | HEXD | -
(No3) | 2.0032e-07 prot_P06865 [extracellular] + pmet_HMR_7548 [lysosome] -> chondroitin sulfate D (GlcNAc6S-GlcA2S), degradation product 6 [lysosome] + H+ [lysosome] + N-acetylgalactosamine [lysosome] + sulfate [lysosome] | several | - | HEXA | -
(No2) | 1.0064e-06 prot_P08236 [extracellular] + pmet_HMR_7546 [lysosome] -> chondroitin sulfate D (GlcNAc6S-GlcA2S), degradation product 4 [lysosome] + glucuronate [lysosome] | several | - | GUSB | -
(No2) | 2.0032e-07 prot_Q8WVB3 [extracellular] + pmet_HMR_7544 [lysosome] -> chondroitin sulfate D (GlcNAc6S-GlcA2S), degradation product 2 [lysosome] + N-acetylgalactosamine [lysosome] | several | - | HEXD | -
(No3) | 2.0032e-07 prot_P06865 [extracellular] + pmet_HMR_7544 [lysosome] -> chondroitin sulfate D (GlcNAc6S-GlcA2S), degradation product 2 [lysosome] + N-acetylgalactosamine [lysosome] | several | - | HEXA | -
(No2) | 5.1824e-05 prot_P34059 [extracellular] + pmet_HMR_7542 [lysosome] -> chondroitin sulfate D (GlcNAc6S-GlcA2S), degradation product 1 [lysosome] + H+ [lysosome] + sulfate [lysosome] | several | - | GALNS | -
(No3) | 1.9069e-06 prot_P16278 [extracellular] + pmet_HMR_7542 [lysosome] -> chondroitin sulfate D (GlcNAc6S-GlcA2S), degradation product 1 [lysosome] + H+ [lysosome] + sulfate [lysosome] | several | - | GLB1 | -
(No4) | 1.2077e-05 prot_Q99519 [extracellular] + pmet_HMR_7542 [lysosome] -> chondroitin sulfate D (GlcNAc6S-GlcA2S), degradation product 1 [lysosome] + H+ [lysosome] + sulfate [lysosome] | several | - | NEU1 | -
(arm) | chondroitin sulfate D (GlcNAc6S-GlcA2S), free chain + 2 H2O -> pmet_HMR_7543 | lysosome | - | HEXB or HEXD or HEXA | -
(No1) | 2.0032e-07 prot_P07686 [extracellular] + pmet_HMR_7543 [lysosome] -> chondroitin sulfate D (GlcNAc6S-GlcA2S), degradation product 2 [lysosome] + H+ [lysosome] + N-acetylgalactosamine [lysosome] + sulfate [lysosome] | several | - | HEXB | -
(No2) | 2.0032e-07 prot_Q8WVB3 [extracellular] + pmet_HMR_7543 [lysosome] -> chondroitin sulfate D (GlcNAc6S-GlcA2S), degradation product 2 [lysosome] + H+ [lysosome] + N-acetylgalactosamine [lysosome] + sulfate [lysosome] | several | - | HEXD | -
(No3) | 2.0032e-07 prot_P06865 [extracellular] + pmet_HMR_7543 [lysosome] -> chondroitin sulfate D (GlcNAc6S-GlcA2S), degradation product 2 [lysosome] + H+ [lysosome] + N-acetylgalactosamine [lysosome] + sulfate [lysosome] | several | - | HEXA | -
HMR_7557 | chondroitin sulfate E (GalNAc4,6diS-GlcA) proteoglycan + H2O -> L-serine + chondroitin sulfate E (GalNAc4,6diS-GlcA), free chain | lysosome | - | - | -
(No1) | chondroitin sulfate E (GalNAc4,6diS-GlcA), free chain [lysosome] + H2O [lysosome] + 3.0799e-06 prot_P15848 [extracellular] -> chondroitin sulfate E (GalNAc4,6diS-GlcA), degradation product 1 [lysosome] + H+ [lysosome] + sulfate [lysosome] | several | - | ARSB | -
(arm) | chondroitin sulfate E (GalNAc4,6diS-GlcA), degradation product 1 + H2O -> pmet_HMR_7560 | lysosome | - | CTSA or GALNS or GLB1 or NEU1 | -
(No1) | 1.5632e-07 prot_P10619 [extracellular] + pmet_HMR_7560 [lysosome] -> chondroitin sulfate E (GalNAc4,6diS-GlcA), degradation product 2 [lysosome] + H+ [lysosome] + sulfate [lysosome] | several | - | CTSA | -
(arm) | chondroitin sulfate E (GalNAc4,6diS-GlcA), degradation product 2 + H2O -> pmet_HMR_7561 | lysosome | - | HEXB or HEXD or HEXA | -
(No1) | 2.0032e-07 prot_P07686 [extracellular] + pmet_HMR_7561 [lysosome] -> chondroitin sulfate E (GalNAc4,6diS-GlcA), degradation product 3 [lysosome] + N-acetylgalactosamine [lysosome] | several | - | HEXB | -
(arm) | chondroitin sulfate E (GalNAc4,6diS-GlcA), degradation product 3 + H2O -> pmet_HMR_7562 | lysosome | - | KL or GUSB | -
(No1) | 1.0064e-06 prot_Q9UEF7 [extracellular] + pmet_HMR_7562 [lysosome] -> chondroitin sulfate E (GalNAc4,6diS-GlcA), degradation product 4 [lysosome] + glucuronate [lysosome] | several | - | KL | -
(arm) | chondroitin sulfate E (GalNAc4,6diS-GlcA), degradation product 4 + 3 H2O -> pmet_HMR_7563 | lysosome | - | HEXB or HEXD or HEXA | -
(No1) | 2.0032e-07 prot_P07686 [extracellular] + pmet_HMR_7563 [lysosome] -> chondroitin sulfate E (GalNAc4,6diS-GlcA), degradation product 7 [lysosome] + 2 H+ [lysosome] + N-acetylgalactosamine [lysosome] + 2 sulfate [lysosome] | several | - | HEXB | -
HMR_7567 | chondroitin sulfate E (GalNAc4,6diS-GlcA), degradation product 7 + 5 H2O -> D-xylose + 2 galactose + glucuronate + 2 H+ + 2 sulfate | lysosome | - | - | -
(No2) | 2.0032e-07 prot_Q8WVB3 [extracellular] + pmet_HMR_7563 [lysosome] -> chondroitin sulfate E (GalNAc4,6diS-GlcA), degradation product 7 [lysosome] + 2 H+ [lysosome] + N-acetylgalactosamine [lysosome] + 2 sulfate [lysosome] | several | - | HEXD | -
(No3) | 2.0032e-07 prot_P06865 [extracellular] + pmet_HMR_7563 [lysosome] -> chondroitin sulfate E (GalNAc4,6diS-GlcA), degradation product 7 [lysosome] + 2 H+ [lysosome] + N-acetylgalactosamine [lysosome] + 2 sulfate [lysosome] | several | - | HEXA | -
(No1) | chondroitin sulfate E (GalNAc4,6diS-GlcA), degradation product 4 [lysosome] + H2O [lysosome] + 3.0799e-06 prot_P15848 [extracellular] -> chondroitin sulfate E (GalNAc4,6diS-GlcA), degradation product 5 [lysosome] + H+ [lysosome] + sulfate [lysosome] | several | - | ARSB | -
(arm) | chondroitin sulfate E (GalNAc4,6diS-GlcA), degradation product 5 + H2O -> pmet_HMR_7565 | lysosome | - | CTSA or HYAL2 or HYAL4 or SPAM1 or HYAL1 or GALNS or GLB1 or HYAL3 | -
(No1) | 1.5632e-07 prot_P10619 [extracellular] + pmet_HMR_7565 [lysosome] -> chondroitin sulfate E (GalNAc4,6diS-GlcA), degradation product 6 [lysosome] + H+ [lysosome] + sulfate [lysosome] | several | - | CTSA | -
(arm) | chondroitin sulfate E (GalNAc4,6diS-GlcA), degradation product 6 + H2O -> pmet_HMR_7566 | lysosome | - | HEXB or HEXD or HEXA | -
(No1) | 2.0032e-07 prot_P07686 [extracellular] + pmet_HMR_7566 [lysosome] -> chondroitin sulfate E (GalNAc4,6diS-GlcA), degradation product 7 [lysosome] + N-acetylgalactosamine [lysosome] | several | - | HEXB | -
(No2) | 2.0032e-07 prot_Q8WVB3 [extracellular] + pmet_HMR_7566 [lysosome] -> chondroitin sulfate E (GalNAc4,6diS-GlcA), degradation product 7 [lysosome] + N-acetylgalactosamine [lysosome] | several | - | HEXD | -
(No3) | 2.0032e-07 prot_P06865 [extracellular] + pmet_HMR_7566 [lysosome] -> chondroitin sulfate E (GalNAc4,6diS-GlcA), degradation product 7 [lysosome] + N-acetylgalactosamine [lysosome] | several | - | HEXA | -
(No2) | 2.0966e-06 prot_Q12891 [extracellular] + pmet_HMR_7565 [lysosome] -> chondroitin sulfate E (GalNAc4,6diS-GlcA), degradation product 6 [lysosome] + H+ [lysosome] + sulfate [lysosome] | several | - | HYAL2 | -
(No3) | 2.0966e-06 prot_Q2M3T9 [extracellular] + pmet_HMR_7565 [lysosome] -> chondroitin sulfate E (GalNAc4,6diS-GlcA), degradation product 6 [lysosome] + H+ [lysosome] + sulfate [lysosome] | several | - | HYAL4 | -
(No4) | 2.0966e-06 prot_P38567 [extracellular] + pmet_HMR_7565 [lysosome] -> chondroitin sulfate E (GalNAc4,6diS-GlcA), degradation product 6 [lysosome] + H+ [lysosome] + sulfate [lysosome] | several | - | SPAM1 | -
(No5) | 2.0966e-06 prot_Q12794 [extracellular] + pmet_HMR_7565 [lysosome] -> chondroitin sulfate E (GalNAc4,6diS-GlcA), degradation product 6 [lysosome] + H+ [lysosome] + sulfate [lysosome] | several | - | HYAL1 | -
(No6) | 5.1824e-05 prot_P34059 [extracellular] + pmet_HMR_7565 [lysosome] -> chondroitin sulfate E (GalNAc4,6diS-GlcA), degradation product 6 [lysosome] + H+ [lysosome] + sulfate [lysosome] | several | - | GALNS | -
(No7) | 1.9069e-06 prot_P16278 [extracellular] + pmet_HMR_7565 [lysosome] -> chondroitin sulfate E (GalNAc4,6diS-GlcA), degradation product 6 [lysosome] + H+ [lysosome] + sulfate [lysosome] | several | - | GLB1 | -
(No8) | 2.0966e-06 prot_O43820 [extracellular] + pmet_HMR_7565 [lysosome] -> chondroitin sulfate E (GalNAc4,6diS-GlcA), degradation product 6 [lysosome] + H+ [lysosome] + sulfate [lysosome] | several | - | HYAL3 | -
(No2) | 1.0064e-06 prot_P08236 [extracellular] + pmet_HMR_7562 [lysosome] -> chondroitin sulfate E (GalNAc4,6diS-GlcA), degradation product 4 [lysosome] + glucuronate [lysosome] | several | - | GUSB | -
(No2) | 2.0032e-07 prot_Q8WVB3 [extracellular] + pmet_HMR_7561 [lysosome] -> chondroitin sulfate E (GalNAc4,6diS-GlcA), degradation product 3 [lysosome] + N-acetylgalactosamine [lysosome] | several | - | HEXD | -
(No3) | 2.0032e-07 prot_P06865 [extracellular] + pmet_HMR_7561 [lysosome] -> chondroitin sulfate E (GalNAc4,6diS-GlcA), degradation product 3 [lysosome] + N-acetylgalactosamine [lysosome] | several | - | HEXA | -
(No2) | 5.1824e-05 prot_P34059 [extracellular] + pmet_HMR_7560 [lysosome] -> chondroitin sulfate E (GalNAc4,6diS-GlcA), degradation product 2 [lysosome] + H+ [lysosome] + sulfate [lysosome] | several | - | GALNS | -
(No3) | 1.9069e-06 prot_P16278 [extracellular] + pmet_HMR_7560 [lysosome] -> chondroitin sulfate E (GalNAc4,6diS-GlcA), degradation product 2 [lysosome] + H+ [lysosome] + sulfate [lysosome] | several | - | GLB1 | -
(No4) | 1.2077e-05 prot_Q99519 [extracellular] + pmet_HMR_7560 [lysosome] -> chondroitin sulfate E (GalNAc4,6diS-GlcA), degradation product 2 [lysosome] + H+ [lysosome] + sulfate [lysosome] | several | - | NEU1 | -
(arm) | chondroitin sulfate E (GalNAc4,6diS-GlcA), free chain + 3 H2O -> pmet_HMR_7559 | lysosome | - | HEXB or HYAL2 or HYAL4 or SPAM1 or HYAL1 or HEXD or HYAL3 or HEXA | -
(No1) | 2.0032e-07 prot_P07686 [extracellular] + pmet_HMR_7559 [lysosome] -> chondroitin sulfate E (GalNAc4,6diS-GlcA), degradation product 3 [lysosome] + 2 H+ [lysosome] + N-acetylgalactosamine [lysosome] + 2 sulfate [lysosome] | several | - | HEXB | -
(No2) | 2.0966e-06 prot_Q12891 [extracellular] + pmet_HMR_7559 [lysosome] -> chondroitin sulfate E (GalNAc4,6diS-GlcA), degradation product 3 [lysosome] + 2 H+ [lysosome] + N-acetylgalactosamine [lysosome] + 2 sulfate [lysosome] | several | - | HYAL2 | -
(No3) | 2.0966e-06 prot_Q2M3T9 [extracellular] + pmet_HMR_7559 [lysosome] -> chondroitin sulfate E (GalNAc4,6diS-GlcA), degradation product 3 [lysosome] + 2 H+ [lysosome] + N-acetylgalactosamine [lysosome] + 2 sulfate [lysosome] | several | - | HYAL4 | -
(No4) | 2.0966e-06 prot_P38567 [extracellular] + pmet_HMR_7559 [lysosome] -> chondroitin sulfate E (GalNAc4,6diS-GlcA), degradation product 3 [lysosome] + 2 H+ [lysosome] + N-acetylgalactosamine [lysosome] + 2 sulfate [lysosome] | several | - | SPAM1 | -
(No5) | 2.0966e-06 prot_Q12794 [extracellular] + pmet_HMR_7559 [lysosome] -> chondroitin sulfate E (GalNAc4,6diS-GlcA), degradation product 3 [lysosome] + 2 H+ [lysosome] + N-acetylgalactosamine [lysosome] + 2 sulfate [lysosome] | several | - | HYAL1 | -
(No6) | 2.0032e-07 prot_Q8WVB3 [extracellular] + pmet_HMR_7559 [lysosome] -> chondroitin sulfate E (GalNAc4,6diS-GlcA), degradation product 3 [lysosome] + 2 H+ [lysosome] + N-acetylgalactosamine [lysosome] + 2 sulfate [lysosome] | several | - | HEXD | -
(No7) | 2.0966e-06 prot_O43820 [extracellular] + pmet_HMR_7559 [lysosome] -> chondroitin sulfate E (GalNAc4,6diS-GlcA), degradation product 3 [lysosome] + 2 H+ [lysosome] + N-acetylgalactosamine [lysosome] + 2 sulfate [lysosome] | several | - | HYAL3 | -
(No8) | 2.0032e-07 prot_P06865 [extracellular] + pmet_HMR_7559 [lysosome] -> chondroitin sulfate E (GalNAc4,6diS-GlcA), degradation product 3 [lysosome] + 2 H+ [lysosome] + N-acetylgalactosamine [lysosome] + 2 sulfate [lysosome] | several | - | HEXA | -

Subsystem: Chondroitin sulfate degradation